Path2Models BMID000000141405: Histidine metabolism
Organism: Acinetobacter baumannii (strain AYE)
23 reactions and 42 genes.
The model assigns no subsystems; reactions are grouped by the KEGG pathway of their KEGG reaction, so a group may be only a fragment of its pathway. Arrows are two-way because the pipeline did not curate directions.

1. 4-imidazolone-5-propanoate:oxygen oxidoreductase (MNXR47198_i), EC 1.14.13.-, 1.17.3.2
   H2O + dioxygen + 4-Imidazolone-5-propanoate <=> hydrogen peroxide + hydantoin-5-propionate  (intracellular)
   Genes: ABAYE0435 or ABAYE2606 or ABAYE2614
   KEGG R00069

2. 4-imidazolone-5-propanoate amidohydrolase (MNXR55662_i), EC 3.5.2.7
   H(+) + H2O + 4-Imidazolone-5-propanoate <=> H(+) + N-formimidoyl-L-glutamate(1-)  (intracellular)
   Genes: ABAYE0078 or MetaCyc_GJXF_79_MONOMER
   KEGG R02288

3. N-Formimino-L-glutamate formiminohydrolase (MNXR33152_i), EC 3.5.3.8
   H2O + N-formimidoyl-L-glutamate(1-) <=> formamide + L-glutamate  (intracellular)
   Genes: ABAYE0079 or MetaCyc_GJXF_80_MONOMER
   KEGG R02285

4. 5-Amino-2-oxopentanoate:2-oxoglutarate aminotransferase (MNXR31722_i), EC 2.6.1.9
   3-(imidazol-4-yl)-2-oxopropyl phosphate(2-) + L-glutamate <=> L-histidinol phosphate(1-) + 2-oxoglutarate  (intracellular)
   Genes: ABAYE3130 or MetaCyc_GJXF_3020_MONOMER
   KEGG R03243

5. R00270 (MNXR14553_i)
   H(+) + H2O + 4-oxoglutaramate <=> H(+) + NH4(+) + 2-oxoglutarate  (intracellular)
   KEGG R00270

6. L-histidine ammonia-lyase (urocanate-forming) (MNXR2963_i), EC 4.3.1.3
   NH4(+) + trans-urocanate <=> L-histidine zwitterion  (intracellular)
   Genes: ABAYE0076 or MetaCyc_GJXF_77_MONOMER
   KEGG R01168

7. L-histidine carboxy-lyase (histamine-forming) (MNXR2964_i), EC 4.1.1.22, 4.1.1.28
   H(+) + L-histidine zwitterion <=> CO(2) + histaminium  (intracellular)
   Genes: ABAYE1098 or MetaCyc_GJXF_1078_MONOMER
   KEGG R01167

8. L-histidinal:NAD+ oxidoreductase (MNXR59227_i), EC 1.1.1.23
   H2O + L-histidinal + NAD(+) <=> 2 H(+) + NADH(2-) + L-histidine zwitterion  (intracellular)
   Genes: ABAYE3131 or MetaCyc_GJXF_3021_MONOMER
   KEGG R01163

9. S-adenosyl-L-methionine:L-histidine N-methyltransferase (MNXR790_i), EC 2.1.1.-
   H(+) + S-adenosyl-L-homocysteine + N(pros)-methyl-L-histidine <=> L-histidine zwitterion + S-adenosyl-L-methionine  (intracellular)
   Genes: ABAYE0624 or ABAYE2481 or ABAYE2566 or ABAYE2871
   KEGG R01159

10. Imidazole acetaldehyde:NAD+ oxidoreductase (MNXR3098_i), EC 1.2.1.3
   2 H(+) + NADH(2-) + imidazole-4-acetate <=> imidazole-4-acetaldehyde + H2O + NAD(+)  (intracellular)
   Genes: ABAYE1460 or ABAYE2333 or MetaCyc_GJXF_1011_MONOMER or MetaCyc_GJXF_1425_MONOMER or MetaCyc_GJXF_2249_MONOMER or MetaCyc_GJXF_2288_MONOMER or MetaCyc_GJXF_2733_MONOMER
   KEGG R04065

11. L-Histidinol:NAD+ oxidoreductase (MNXR58251_i), EC 1.1.1.23
   H(+) + NADH(2-) + L-histidinal <=> L-histidinol(1+) + NAD(+)  (intracellular)
   Genes: ABAYE3131 or MetaCyc_GJXF_3021_MONOMER
   KEGG R03012

12. L-Histidinol-phosphate phosphohydrolase (MNXR2969_i), EC 3.1.3.15
   L-histidinol(1+) + phosphate <=> L-histidinol phosphate(1-) + H2O  (intracellular)
   Genes: MetaCyc_GJXF_251_MONOMER
   KEGG R03013

13. N-Formimino-L-glutamate iminohydrolase (MNXR2274_i), EC 3.5.3.13
   H2O + N-formimidoyl-L-glutamate(1-) <=> N-formyl-L-glutamate(2-) + NH4(+)  (intracellular)
   KEGG R02286

14. N-Formyl-L-glutamate amidohydrolase (MNXR31971_i), EC 3.5.1.68
   formate + L-glutamate <=> N-formyl-L-glutamate(2-) + H2O  (intracellular)
   KEGG R00525

15. R04558 (MNXR31741_i), EC 2.4.2.-, 4.1.3.-
   H(+) + D-erythro-1-(imidazol-4-yl)glycerol 3-phosphate(2-) + 5-amino-1-(5-phospho-D-ribosyl)imidazole-4-carboxamide(2-) + L-glutamate <=> 5-[(5-phospho-1-deoxy-D-ribulos-1-ylimino)methylamino]-1-(5-phospho-D-ribosyl)imidazole-4-carboxamide + L-glutamine zwitterion  (intracellular)
   Genes: ABAYE0243 or ABAYE0253 or MetaCyc_GJXF_241_MONOMER or MetaCyc_GJXF_250_MONOMER
   KEGG R04558

16. N-(5'-Phospho-D-ribosylformimino)-5-amino-1- (5''-phospho-D-ribosyl)-4-imidazolecarboxamide ketol-isomerase (MNXR4439_i), EC 5.3.1.16
   1-(5-phospho-D-ribosyl)-5-[(5-phospho-D-ribosylamino)methylideneamino]imidazole-4-carboxamide(4-) <=> 5-[(5-phospho-1-deoxy-D-ribulos-1-ylimino)methylamino]-1-(5-phospho-D-ribosyl)imidazole-4-carboxamide  (intracellular)
   Genes: ABAYE0250 or MetaCyc_GJXF_247_MONOMER
   KEGG R04640

17. 5-Formiminotetrahydrofolate:L-glutamate N-formiminotransferase (MNXR32839_i), EC 2.1.2.5, 4.3.1.4
   L-glutamate + 5-formimidoyltetrahydrofolate(2-) <=> N-formimidoyl-L-glutamate(1-) + (6S)-5,6,7,8-tetrahydrofolate  (intracellular)
   Genes: ABAYE0079
   KEGG R02287

18. 4,5-Dihydro-4-oxo-5-imidazolepropanoate hydro-lyase (MNXR56038_i), EC 4.2.1.49
   H(+) + 4-Imidazolone-5-propanoate <=> H(+) + H2O + trans-urocanate  (intracellular)
   Genes: ABAYE0075 or MetaCyc_GJXF_76_MONOMER
   KEGG R02914

19. 1-(5-phospho-D-ribosyl)-ATP:diphosphate phospho-alpha-D-ribosyl-transferase (MNXR55088_i), EC 2.4.2.17
   ATP + 5-phosphoribosyl diphosphate <=> diphosphate(3-) + 1-(5-phospho-D-ribosyl)-ATP  (intracellular)
   Genes: ABAYE2593 or ABAYE3132 or MetaCyc_GJXF_2495_MONOMER or MetaCyc_GJXF_3022_MONOMER
   KEGG R01071

20. Phosphoribosyl-ATP pyrophosphohydrolase (MNXR4426_i), EC 3.6.1.31
   H(+) + diphosphate(3-) + 1-(5-phosphoribosyl)-5'-AMP <=> 1-(5-phospho-D-ribosyl)-ATP + H2O  (intracellular)
   Genes: ABAYE3428 or MetaCyc_GJXF_3308_MONOMER
   KEGG R04035

21. D-erythro-1-(Imidazol-4-yl)glycerol 3-phosphate hydro-lyase (MNXR3090_i), EC 4.2.1.19
   3-(imidazol-4-yl)-2-oxopropyl phosphate(2-) + H2O <=> D-erythro-1-(imidazol-4-yl)glycerol 3-phosphate(2-)  (intracellular)
   Genes: ABAYE0254 or MetaCyc_GJXF_251_MONOMER
   KEGG R03457

22. 1-(5-phospho-D-ribosyl)-AMP 1,6-hydrolase (MNXR4424_i), EC 3.5.4.19
   1-(5-phospho-D-ribosyl)-5-[(5-phospho-D-ribosylamino)methylideneamino]imidazole-4-carboxamide(4-) <=> 1-(5-phosphoribosyl)-5'-AMP + H2O  (intracellular)
   Genes: ABAYE3428 or MetaCyc_GJXF_3308_MONOMER
   KEGG R04037

23. R04282 (MNXR59621_i)
   H(+) + H2O + 4-Imidazolone-5-propanoate <=> H(+) + formyl-isoglutamine  (intracellular)
   KEGG R04282